# Terpenoid backbone biosynthesis - Vreelandella neptunia MSP3
KEGG pathway half00900
Organism: Vreelandella neptunia MSP3 (Prokaryotes > Bacteria > other Gammaproteobacteria > Vreelandella)
Derived from the reference map by orthology, which does not show that the pathway is active here.
Class: Metabolism > Metabolism of terpenoids and polyketides

Terpenoids, also known as isoprenoids, are a large class of natural products consisting of isoprene (C5) units. There are two biosynthetic pathways, the mevalonate pathway and the non-mevalonate pathway or the MEP/DOXP pathway, for the terpenoid building blocks: isopentenyl diphosphate (IPP) and dimethylallyl diphosphate (DMAPP). The action of prenyltransferases then generates higher-order building blocks: geranyl diphosphate (GPP), farsenyl diphosphate (FPP), and geranylgeranyl diphosphate (GGPP), which are the precursors of monoterpenoids (C10), sesquiterpenoids (C15), and diterpenoids (C20), respectively. Condensation of these building blocks gives rise to the precursors of sterols (C30) and carotenoids (C40). The MEP/DOXP pathway is absent in higher animals and fungi, but in green plants the MEP/DOXP and mevalonate pathways co-exist in separate cellular compartments. The MEP/DOXP pathway, operating in the plastids, is responsible for the formation of essential oil monoterpenes and linalyl acetate, some sesquiterpenes, diterpenes, and carotenoids and phytol. The mevalonate pathway, operating in the cytosol, gives rise to triterpenes, sterols, and most sesquiterpenes.

## C5 isoprenoid biosynthesis, non-mevalonate pathway (module M00096, partly present)
1) D-Glyceraldehyde 3-phosphate + Pyruvate <=> 1-Deoxy-D-xylulose 5-phosphate. Pyruvate + D-Glyceraldehyde 3-phosphate <=> 1-Deoxy-D-xylulose 5-phosphate + CO2 (R05636, EC 2.2.1.7). Catalysed by 1-deoxy-D-xylulose-5-phosphate synthase: dxs (QEN58_18360).
2) 1-Deoxy-D-xylulose 5-phosphate => 2-C-Methyl-D-erythritol 4-phosphate. 2-C-Methyl-D-erythritol 4-phosphate + NADP+ <=> 1-Deoxy-D-xylulose 5-phosphate + NADPH + H+ (R05688, EC 1.1.1.267). Catalysed by 1-deoxy-D-xylulose-5-phosphate reductoisomerase: ispC (QEN58_02450).
3) 2-C-Methyl-D-erythritol 4-phosphate => 4-(Cytidine 5'-diphospho)-2-C-methyl-D-erythritol. 2-C-Methyl-D-erythritol 4-phosphate + CTP <=> 4-(Cytidine 5'-diphospho)-2-C-methyl-D-erythritol + Diphosphate (R05633, EC 2.7.7.60). Catalysed by 2-C-methyl-D-erythritol 4-phosphate cytidylyltransferase: ispD (QEN58_14600).
4) 4-(Cytidine 5'-diphospho)-2-C-methyl-D-erythritol => 2-Phospho-4-(cytidine 5'-diphospho)-2-C-methyl-D-erythritol. 4-(Cytidine 5'-diphospho)-2-C-methyl-D-erythritol + ATP <=> 2-Phospho-4-(cytidine 5'-diphospho)-2-C-methyl-D-erythritol + ADP (R05634, EC 2.7.1.148). Catalysed by 4-diphosphocytidyl-2-C-methyl-D-erythritol kinase: ispE (QEN58_13375).
5) 2-Phospho-4-(cytidine 5'-diphospho)-2-C-methyl-D-erythritol => 2-C-Methyl-D-erythritol 2,4-cyclodiphosphate. 2-Phospho-4-(cytidine 5'-diphospho)-2-C-methyl-D-erythritol <=> 2-C-Methyl-D-erythritol 2,4-cyclodiphosphate + CMP (R05637, EC 4.6.1.12). Catalysed by 2-C-methyl-D-erythritol 2,4-cyclodiphosphate synthase: ispF (QEN58_14595).
6) 2-C-Methyl-D-erythritol 2,4-cyclodiphosphate => 1-Hydroxy-2-methyl-2-butenyl 4-diphosphate. 2-C-Methyl-D-erythritol 2,4-cyclodiphosphate + 2 Reduced ferredoxin <=> 1-Hydroxy-2-methyl-2-butenyl 4-diphosphate + H2O + 2 Oxidized ferredoxin (R08689, EC 1.17.7.1). Catalysed by (E)-4-hydroxy-3-methylbut-2-enyl-diphosphate synthase: ispG (QEN58_02945). Alternatively: 1-Hydroxy-2-methyl-2-butenyl 4-diphosphate + H2O + Oxidized flavodoxin <=> 2-C-Methyl-D-erythritol 2,4-cyclodiphosphate + Reduced flavodoxin (R10859, EC 1.17.7.3). Catalysed by (E)-4-hydroxy-3-methylbut-2-enyl-diphosphate synthase: ispG.
7) 1-Hydroxy-2-methyl-2-butenyl 4-diphosphate => Isopentenyl diphosphate. 1-Hydroxy-2-methyl-2-butenyl 4-diphosphate + 2 Reduced ferredoxin + 2 H+ <=> Isopentenyl diphosphate + 2 Oxidized ferredoxin + H2O (R05884, EC 1.17.7.4). Catalysed by 4-hydroxy-3-methylbut-2-en-1-yl diphosphate reductase: ispH (QEN58_16335).
8) Isopentenyl diphosphate <=> Dimethylallyl diphosphate. Reaction R01123. No gene is listed for this step.

## C10-C20 isoprenoid biosynthesis, bacteria (module M00364, partly present)
1) Dimethylallyl diphosphate + Isopentenyl diphosphate => Geranyl diphosphate. Dimethylallyl diphosphate + Isopentenyl diphosphate <=> Diphosphate + Geranyl diphosphate (R01658, EC 2.5.1.1). Catalysed by geranylgeranyl diphosphate synthase, type II: ispA (QEN58_18355).
2) Geranyl diphosphate + Isopentenyl diphosphate => trans,trans-Farnesyl diphosphate. Geranyl diphosphate + Isopentenyl diphosphate <=> Diphosphate + trans,trans-Farnesyl diphosphate (R02003, EC 2.5.1.10). Catalysed by geranylgeranyl diphosphate synthase, type II: ispA.
3) trans,trans-Farnesyl diphosphate + Isopentenyl diphosphate => Geranylgeranyl diphosphate. trans,trans-Farnesyl diphosphate + Isopentenyl diphosphate <=> Diphosphate + Geranylgeranyl diphosphate (R02061, EC 2.5.1.29). Catalysed by geranylgeranyl diphosphate synthase, type II: ispA.

## Further reactions
- Acetyl-CoA <=> Acetoacetyl-CoA. 2 Acetyl-CoA <=> CoA + Acetoacetyl-CoA (R00238, EC 2.3.1.9). Catalysed by acetyl-CoA C-acetyltransferase: QEN58_11955, QEN58_01605.
- trans-Anhydromevalonate 5-phosphate => Isopentenyl phosphate. trans-Anhydromevalonate 5-phosphate <=> Isopentenyl phosphate + CO2 (R12895, EC 4.1.1.126). Catalysed by flavin prenyltransferase: QEN58_11025.
- 1-Hydroxy-2-methyl-2-butenyl 4-diphosphate => Dimethylallyl diphosphate. Dimethylallyl diphosphate + 2 Oxidized ferredoxin + H2O <=> 1-Hydroxy-2-methyl-2-butenyl 4-diphosphate + 2 Reduced ferredoxin + 2 H+ (R08210, EC 1.17.7.4). Catalysed by 4-hydroxy-3-methylbut-2-en-1-yl diphosphate reductase: ispH.
- trans,trans-Farnesyl diphosphate => di-trans,poly-cis-Undecaprenyl diphosphate. trans,trans-Farnesyl diphosphate + 8 Isopentenyl diphosphate <=> di-trans,poly-cis-Undecaprenyl diphosphate + 8 Diphosphate (R06447, EC 2.5.1.31). Catalysed by undecaprenyl diphosphate synthase: uppS (QEN58_02440).
- trans,trans-Farnesyl diphosphate => all-trans-Octaprenyl diphosphate. trans,trans-Farnesyl diphosphate + 5 Isopentenyl diphosphate <=> all-trans-Octaprenyl diphosphate + 5 Diphosphate (R09248, EC 2.5.1.90). Catalysed by octaprenyl-diphosphate synthase: ispB (QEN58_01260).

## Compounds on the reference map, across all species
Pyruvate; Acetyl-CoA; D-Glyceraldehyde 3-phosphate; Isopentenyl diphosphate; Dimethylallyl diphosphate; Acetoacetyl-CoA; Geranyl diphosphate; Geranylgeranyl diphosphate; (S)-3-Hydroxy-3-methylglutaryl-CoA; (R)-Mevalonate; trans,trans-Farnesyl diphosphate; (R)-5-Phosphomevalonate; (2E,6E)-Farnesol; (R)-5-Diphosphomevalonate; all-trans-Hexaprenyl diphosphate; cis-1,4-Polyisoprene; 2-trans,6-trans-Farnesal; all-trans-Nonaprenyl diphosphate; all-trans-Octaprenyl diphosphate; all-trans-Heptaprenyl diphosphate; Protein C-terminal S-farnesyl-L-cysteine; di-trans,poly-cis-Undecaprenyl diphosphate; Protein C-terminal S-farnesyl-L-cysteine methyl ester; Phytyl diphosphate; ditrans,polycis-Polyprenyl diphosphate; Polyprenol; 2-C-Methyl-D-erythritol 4-phosphate; 4-(Cytidine 5'-diphospho)-2-C-methyl-D-erythritol; 2-Phospho-4-(cytidine 5'-diphospho)-2-C-methyl-D-erythritol; 1-Deoxy-D-xylulose 5-phosphate; 2-C-Methyl-D-erythritol 2,4-cyclodiphosphate; 1-Hydroxy-2-methyl-2-butenyl 4-diphosphate; Isoprene; 2-cis,6-trans-Farnesyl diphosphate; all-trans-Decaprenyl diphosphate; trans,octacis-Decaprenyl diphosphate; Farnesylcysteine; 2-cis,6-cis-Farnesyl diphosphate; tritrans,heptacis-Undecaprenyl diphosphate; trans,polycis-Polyprenyl diphosphate; S-Farnesyl protein; trans,trans-Farnesyl phosphate; Isopentenyl phosphate; (R)-Mevalonate 3-phosphate; (R)-Mevalonate 3,5-bisphosphate; trans-Anhydromevalonate 5-phosphate

## Related pathways
- Glycolysis / Gluconeogenesis; Ubiquinone and other terpenoid-quinone biosynthesis; Cysteine and methionine metabolism
